Membrane bioenergetics in an organism or community that the file does not name
Subsystem of GCF_001423055 (apachecolab/GEM-Generation-Pipeline), a genome-scale metabolic model of an organism or community that the file does not name. It holds 4 reactions and 6 genes.
The model file names no subsystems; reactions are grouped by the subsystem or pathway that their identifiers have in BiGG, VMH, KEGG or MetaCyc, so a group may be only a fragment of its pathway.

reaction | equation | compartment | EC | gene rule | PMID
FMN reductase  NADPH dependent | FMN C17H19N4O9P + H+ + Nicotinamide adenine dinucleotide phosphate - reduced -> Flavin mononucleotide reduced C17H21N4O9P + Nicotinamide adenine dinucleotide phosphate | cytosol | - | - | -
Menaquinol oxidase  71 protons | 2 H+ [cytosol] + Menaquinol 7 [cytosol] + 0.5 O2 [cytosol] -> H2O [cytosol] + 2 H+ [extracellular space] + Menaquinone 7 [cytosol] | several | - | WP_055792944.1 and WP_055792947.1 | -
NADH dehydrogenase  Menaquinone 7  no proton | H+ + Menaquinone 7 + Nicotinamide adenine dinucleotide - reduced -> Menaquinol 7 + Nicotinamide adenine dinucleotide | cytosol | - | WP_082481151.1 or WP_082481587.1 | -
Nitrate reductase | 2 H+ [cytosol] + Menaquinol 7 [cytosol] + Nitrate [cytosol] -> H2O [cytosol] + 2 H+ [extracellular space] + Menaquinone 7 [cytosol] + Nitrite [cytosol] | several | - | WP_055791074.1 or WP_082481284.1 | -

Genes: WP_055792944.1, WP_055792947.1, WP_082481151.1, WP_082481587.1, WP_055791074.1, WP_082481284.1